Tyrosine metabolism in Atopobium rimae ATCC 49626
Subsystem of EMBL GEMs Atopobium rimae ATCC 49626, a genome-scale metabolic model of Atopobium rimae ATCC 49626. It holds 4 reactions.
The model file names no subsystems; reactions are grouped by the subsystem or pathway that their identifiers have in BiGG, VMH, KEGG or MetaCyc, so a group may be only a fragment of its pathway.

1. 4 Hydroxyphenylpyruvateoxygen oxidoreductase (34HPPOR), EC 1.13.11.27
   3-(4-Hydroxyphenyl)pyruvate + O2 => CO2 + Homogentisate  (cytosol)

2. Homogentisateoxygen 1 2 oxidoreductase  decyclizing (HGNTOR), EC 1.13.11.5
   O2 + Homogentisate => H+ + 4 Maleylacetoacetate  (cytosol)

3. Maleylacetoacetate isomerase (MACACI), EC 5.2.1.2
   4 Maleylacetoacetate => 4 Fumarylacetoacetate  (cytosol)

4. Fumarylacetoacetase (FUMAC), EC 3.7.1.2
   H2O + 4 Fumarylacetoacetate => Acetoacetate + Fumarate + H+  (cytosol)